# Cardiolipin Biosynthesis CL(16:0/22:5(4Z,7Z,10Z,13Z,16Z)/18:2(9Z,12Z)/22:5(4Z,7Z,10Z,13Z,16Z)) (SMP0077566, PW078582)

Organism: Bos taurus
Category: Metabolite Pathway / Metabolic
Propagated by homology from SMP0027369

## Description
Cardiolipin (CL) is an important component of the inner mitochondrial membrane where it constitutes about 20% of the total lipid composition. It is essential for the optimal function of numerous enzymes that are involved in mitochondrial energy metabolism. (Wikipedia) Cardiolipin biosynthesis occurs mainly in the mitochondria, but there also exists an alternative synthesis route for CDP-diacylglycerol that takes place in the endoplasmic reticulum. This second route may supplement this pathway. All membrane-localized enzymes are coloured dark green in the image. First, dihydroxyacetone phosphate (or glycerone phosphate) from glycolysis is used by the cytosolic enzyme glycerol-3-phosphate dehydrogenase [NAD(+)] to synthesize sn-glycerol 3-phosphate. Second, the mitochondrial outer membrane enzyme glycerol-3-phosphate acyltransferase esterifies an acyl-group to the sn-1 position of sn-glycerol 3-phosphate to form 1-acyl-sn-glycerol 3-phosphate (lysophosphatidic acid or LPA). Third, the enzyme 1-acyl-sn-glycerol-3-phosphate acyltransferase converts LPA into phosphatidic acid (PA or 1,2-diacyl-sn-glycerol 3-phosphate) by esterifying an acyl-group to the sn-2 position of the glycerol backbone. PA is then transferred to the inner mitochondrial membrane to continue cardiolipin synthesis. Fourth, magnesium-dependent phosphatidate cytidylyltransferase catalyzes the conversion of PA into CDP-diacylglycerol. Fifth, CDP-diacylglycerol--glycerol-3-phosphate 3-phosphatidyltransferase synthesizes phosphatidylglycerophosphate (PGP). Sixth, phosphatidylglycerophosphatase and protein-tyrosine phosphatase dephosphorylates PGP to form phosphatidylglycerol (PG). Last, cardiolipin synthase catalyzes the synthesis of cardiolipin by transferring a phosphatidyl group from a second CDP-diacylglycerol to PG. It requires a divalent metal cation cofactor.

## Reactions and transport
1. NADH + Dihydroxyacetone phosphate + Hydrogen Ion => NAD + Glycerol 3-phosphate; catalyst: Glycerol-3-phosphate dehydrogenase [NAD(+)], cytoplasmic (GPD1)
2. Palmityl-CoA + Glycerol 3-phosphate => Coenzyme A + LPA(16:0/0:0); catalyst: Dihydroxyacetone phosphate acyltransferase (GNPAT)
3. Osbondoyl-CoA + LPA(16:0/0:0) => Coenzyme A + PA(16:0/22:5(4Z,7Z,10Z,13Z,16Z)); catalyst: 1-acyl-sn-glycerol-3-phosphate acyltransferase delta (AGPAT4)
4. Transport: PA(16:0/22:5(4Z,7Z,10Z,13Z,16Z)) [Mitochondrial Outer Membrane] => PA(16:0/22:5(4Z,7Z,10Z,13Z,16Z)) [Mitochondrial Inner Membrane]
5. PA(16:0/22:5(4Z,7Z,10Z,13Z,16Z)) + Cytidine triphosphate => CDP-DG(16:0/22:5(4Z,7Z,10Z,13Z,16Z)) + Pyrophosphate; catalyst: Phosphatidate cytidylyltransferase 2 (CDS2); EC 2.7.7.41
6. CDP-DG(16:0/22:5(4Z,7Z,10Z,13Z,16Z)) + Glycerol 3-phosphate => Cytidine monophosphate + PGP(16:0/22:5(4Z,7Z,10Z,13Z,16Z)); catalyst: CDP-diacylglycerol--glycerol-3-phosphate 3-phosphatidyltransferase, mitochondrial (PGS1); EC 2.7.8.5
7. Water + PGP(16:0/22:5(4Z,7Z,10Z,13Z,16Z)) => PG(16:0/22:5(4Z,7Z,10Z,13Z,16Z)) + Phosphate; catalyst: Protein tyrosine phosphatase, mitochondrial 1 (PTPMT1)
8. CDP-DG(18:2(9Z,12Z)/22:5(4Z,7Z,10Z,13Z,16Z)) + PG(16:0/22:5(4Z,7Z,10Z,13Z,16Z)) => Cytidine monophosphate + CL(16:0/22:5(4Z,7Z,10Z,13Z,16Z)/18:2(9Z,12Z)/22:5(4Z,7Z,10Z,13Z,16Z)); catalyst: CRLS1 protein (CRLS1)

## Linked pathways
Glycolysis via Dihydroxyacetone phosphate

## Proteins
Glycerol-3-phosphate dehydrogenase [NAD(+)], cytoplasmic (GPD1, Q5EA88); Phosphatidate cytidylyltransferase 2 (CDS2, A0JNC1); Dihydroxyacetone phosphate acyltransferase (GNPAT, A4IF87); CDP-diacylglycerol--glycerol-3-phosphate 3-phosphatidyltransferase, mitochondrial (PGS1, Q2KJ28); CRLS1 protein (CRLS1, A5PJS7); Protein tyrosine phosphatase, mitochondrial 1 (PTPMT1, Q2NKZ7); 1-acyl-sn-glycerol-3-phosphate acyltransferase delta (AGPAT4, Q5E9R2)

## Metabolites
CDP-DG(16:0/22:5(4Z,7Z,10Z,13Z,16Z)); CDP-DG(18:2(9Z,12Z)/22:5(4Z,7Z,10Z,13Z,16Z)); CL(16:0/22:5(4Z,7Z,10Z,13Z,16Z)/18:2(9Z,12Z)/22:5(4Z,7Z,10Z,13Z,16Z)); Coenzyme A; Cytidine monophosphate; Cytidine triphosphate; Dihydroxyacetone phosphate; Glycerol 3-phosphate; Hydrogen Ion; LPA(16:0/0:0); NAD; NADH; Osbondoyl-CoA; PA(16:0/22:5(4Z,7Z,10Z,13Z,16Z)); PG(16:0/22:5(4Z,7Z,10Z,13Z,16Z)); PGP(16:0/22:5(4Z,7Z,10Z,13Z,16Z)); Palmityl-CoA; Phosphate; Pyrophosphate; Water

## References
PMID 22409430, PMID 16305752, PMID 19393038